One subsystem of 1048264.3 (emmamglass/PATHGENN), a genome-scale metabolic model of Streptococcus pyogenes HKU QMH11M0907901: 3 reactions and 3 genes.
The model file names no subsystems; reactions are grouped by the subsystem or pathway that their identifiers have in BiGG, VMH, KEGG or MetaCyc, so a group may be only a fragment of its pathway.
The model names genes by KEGG entries, such as spj:MGAS2096_Spy1820. These are probably homologs, not this organism's own genes.

1. Catechol:oxygen 2,3-oxidoreductase(decyclizing), EC 1.13.11.2
   Catechol + O2 → 2-Hydroxymuconic semialdehyde + H+  (cytosol)
   Genes: spj:MGAS2096_Spy1820 or too:C7K38_03785

2. 2,3-dihydroxybenzenesulfonate 2,3-dioxygenase, EC 1.13.11.2
   3-Sulfocatechol + H2O + O2 → Sulfite + 2 H+ + 2-Hydroxymuconate  (cytosol)
   Genes: spj:MGAS2096_Spy1820 or too:C7K38_03785

3. 4-oxalocrotonate tautomerase, EC 5.3.2.-, 5.3.2.6
   2-Hydroxymuconate ⇌ 4-Oxalocrotonate  (cytosol)
   Genes: spy:SPy_1139

Subsystem: Benzoate degradation